A KEGG organism pathway
Organism: Salinicola sp. JS01 (Prokaryotes > Bacteria > other Gammaproteobacteria > Salinicola) (part 3 of 8)
Derived from the reference map by orthology, which does not show that the pathway is active here.

## Reaction sequence 25
(2) Xanthosine 5'-phosphate <=> GMP. ATP + Xanthosine 5'-phosphate + Ammonia <=> AMP + Diphosphate + GMP (R01230, EC 6.3.5.2). Catalysed by GMP synthase (glutamine-hydrolysing): guaA (QO259_13840). Alternatively: ATP + Xanthosine 5'-phosphate + L-Glutamine + H2O <=> AMP + Diphosphate + GMP + L-Glutamate (R01231, EC 6.3.5.2). Catalysed by GMP synthase (glutamine-hydrolysing): guaA.
(3) GMP <=> GDP. ATP + GMP <=> ADP + GDP (R00332, EC 2.7.4.8). Catalysed by guanylate kinase: gmk (QO259_18145).
(4) GDP <=> GTP. ATP + GDP <=> ADP + GTP (R00330, EC 2.7.4.6). Catalysed by nucleoside-diphosphate kinase: ndk.

## Reaction sequence 26
(1) UMP <=> UDP. ATP + UMP <=> ADP + UDP (R00158, EC 2.7.4.22). Catalysed by uridylate kinase: pyrH (QO259_14475).
(2) UDP <=> UTP. ATP + UDP <=> ADP + UTP (R00156, EC 2.7.4.6). Catalysed by nucleoside-diphosphate kinase: ndk.
(3) UTP <=> CTP. ATP + UTP + Ammonia <=> ADP + Orthophosphate + CTP (R00571, EC 6.3.4.2). Catalysed by CTP synthase: QO259_14115. Alternatively: ATP + UTP + L-Glutamine + H2O <=> ADP + Orthophosphate + CTP + L-Glutamate (R00573, EC 6.3.4.2). Catalysed by CTP synthase: QO259_14115.
(4) CTP <=> CDP. ATP + CDP <=> ADP + CTP (R00570, EC 2.7.4.6). Catalysed by nucleoside-diphosphate kinase: ndk.

## Reaction sequence 27
(1) L-Aspartate <=> 4-Phospho-L-aspartate. Reaction R00480 (QO259_14070), as in step 1 of reaction sequence 9.
(2) 4-Phospho-L-aspartate <=> L-Aspartate 4-semialdehyde. Reaction R02291 (asd), as in step 2 of reaction sequence 9.
(3) L-Aspartate 4-semialdehyde <=> L-2,4-Diaminobutanoate. L-Glutamate + L-Aspartate 4-semialdehyde <=> 2-Oxoglutarate + L-2,4-Diaminobutanoate (R06977, EC 2.6.1.76). Catalysed by diaminobutyrate-2-oxoglutarate transaminase: ectB (QO259_08500); L-2,4-diaminobutyrate transaminase: QO259_02920.
(4) L-2,4-Diaminobutanoate <=> N(gamma)-Acetyldiaminobutyrate. L-2,4-Diaminobutanoate + Acetyl-CoA <=> N(gamma)-Acetyldiaminobutyrate + CoA (R06978, EC 2.3.1.178). Catalysed by L-2,4-diaminobutyric acid acetyltransferase: ectA (QO259_08495).
(5) N(gamma)-Acetyldiaminobutyrate <=> Ectoine. N(gamma)-Acetyldiaminobutyrate <=> H2O + Ectoine (R06979, EC 4.2.1.108). Catalysed by L-ectoine synthase: QO259_08505.

## Reaction sequence 28
(1) Sedoheptulose 7-phosphate <=> D-glycero-beta-D-manno-Heptose 7-phosphate (R05645, EC 5.3.1.28). Catalysed by D-sedoheptulose 7-phosphate isomerase: QO259_06205.
(2) D-glycero-beta-D-manno-Heptose 7-phosphate <=> D-glycero-beta-D-manno-Heptose 1,7-bisphosphate. ATP + D-glycero-beta-D-manno-Heptose 7-phosphate <=> ADP + D-glycero-beta-D-manno-Heptose 1,7-bisphosphate (R05646, EC 2.7.1.167). Catalysed by D-beta-D-heptose 7-phosphate kinase / D-beta-D-heptose 1-phosphate adenosyltransferase: hldE (QO259_19125).
(3) D-glycero-beta-D-manno-Heptose 1,7-bisphosphate <=> D-glycero-beta-D-manno-Heptose 1-phosphate. D-glycero-beta-D-manno-Heptose 1,7-bisphosphate + H2O <=> D-glycero-beta-D-manno-Heptose 1-phosphate + Orthophosphate (R05647, EC 3.1.3.82). Catalysed by D-glycero-D-manno-heptose 1,7-bisphosphate phosphatase: gmhB (QO259_19035).
(4) D-glycero-beta-D-manno-Heptose 1-phosphate <=> ADP-D-glycero-beta-D-manno-heptose. ATP + D-glycero-beta-D-manno-Heptose 1-phosphate <=> Diphosphate + ADP-D-glycero-beta-D-manno-heptose (R05644, EC 2.7.7.70). Catalysed by D-beta-D-heptose 7-phosphate kinase / D-beta-D-heptose 1-phosphate adenosyltransferase: hldE.
(5) ADP-D-glycero-beta-D-manno-heptose <=> ADP-L-glycero-beta-D-manno-heptose (R05176, EC 5.1.3.20). Catalysed by ADP-L-glycero-D-manno-heptose 6-epimerase: rfaD (QO259_19050).

## Reaction sequence 29
(1) Pantothenate <=> D-4'-Phosphopantothenate. ATP + Pantothenate <=> ADP + D-4'-Phosphopantothenate (R03018, EC 2.7.1.33). Catalysed by type I pantothenate kinase: coaA (QO259_20140).
(2) D-4'-Phosphopantothenate <=> (R)-4'-Phosphopantothenoyl-L-cysteine. CTP + D-4'-Phosphopantothenate + L-Cysteine <=> CMP + Diphosphate + (R)-4'-Phosphopantothenoyl-L-cysteine (R04231, EC 6.3.2.5). Catalysed by phosphopantothenoylcysteine decarboxylase / phosphopantothenate---cysteine ligase: coaBC (QO259_14710).
(3) (R)-4'-Phosphopantothenoyl-L-cysteine <=> Pantetheine 4'-phosphate. (R)-4'-Phosphopantothenoyl-L-cysteine <=> Pantetheine 4'-phosphate + CO2 (R03269, EC 4.1.1.36). Catalysed by phosphopantothenoylcysteine decarboxylase / phosphopantothenate---cysteine ligase: coaBC.
(4) Pantetheine 4'-phosphate <=> Dephospho-CoA. ATP + Pantetheine 4'-phosphate <=> Diphosphate + Dephospho-CoA (R03035, EC 2.7.7.3). Catalysed by pantetheine-phosphate adenylyltransferase: coaD (QO259_01695).
(5) Dephospho-CoA <=> CoA. ATP + Dephospho-CoA <=> ADP + CoA (R00130, EC 2.7.1.24). Catalysed by dephospho-CoA kinase: coaE (QO259_06330).

## Reaction sequence 30
(1) Pimeloyl-[acyl-carrier protein] <=> 8-Amino-7-oxononanoate. Pimeloyl-[acyl-carrier protein] + L-Alanine <=> 8-Amino-7-oxononanoate + Acyl-carrier protein + CO2 (R10124, EC 2.3.1.47). Catalysed by 8-amino-7-oxononanoate synthase: bioF (QO259_09795).
(2) New starting compound: Pimeloyl-CoA <=> 8-Amino-7-oxononanoate. Pimeloyl-CoA + L-Alanine <=> 8-Amino-7-oxononanoate + CoA + CO2 (R03210, EC 2.3.1.47). Catalysed by 8-amino-7-oxononanoate synthase: bioF.
(3) 8-Amino-7-oxononanoate <=> 7,8-Diaminononanoate. S-Adenosyl-L-methionine + 8-Amino-7-oxononanoate <=> S-Adenosyl-4-methylthio-2-oxobutanoate + 7,8-Diaminononanoate (R03231, EC 2.6.1.62). Catalysed by adenosylmethionine---8-amino-7-oxononanoate aminotransferase: QO259_09775.
(4) 7,8-Diaminononanoate <=> Dethiobiotin. ATP + 7,8-Diaminononanoate + CO2 <=> ADP + Orthophosphate + Dethiobiotin (R03182, EC 6.3.3.3). Catalysed by dethiobiotin synthetase: bioD (QO259_09780).
(5) Dethiobiotin <=> Biotin. Dethiobiotin + Sulfur donor + 2 S-Adenosyl-L-methionine + 2 e- + 2 H+ <=> Biotin + 2 L-Methionine + 2 5'-Deoxyadenosine (R01078, EC 2.8.1.6). Catalysed by biotin synthase: bioB (QO259_09800).

## Reaction sequence 31
(1) D-Galactonate <=> 2-Dehydro-3-deoxy-D-galactonate. D-Galactonate <=> 2-Dehydro-3-deoxy-D-galactonate + H2O (R03033, EC 4.2.1.6). Catalysed by galactonate dehydratase: dgoD (QO259_03905).
(2) 2-Dehydro-3-deoxy-D-galactonate <=> 2-Dehydro-3-deoxy-6-phospho-D-galactonate. ATP + 2-Dehydro-3-deoxy-D-galactonate <=> ADP + 2-Dehydro-3-deoxy-6-phospho-D-galactonate (R03387, EC 2.7.1.58). Catalysed by 2-dehydro-3-deoxygalactonokinase: QO259_03915.
(3) 2-Dehydro-3-deoxy-6-phospho-D-galactonate <=> D-Glyceraldehyde 3-phosphate. 2-Dehydro-3-deoxy-6-phospho-D-galactonate <=> Pyruvate + D-Glyceraldehyde 3-phosphate (R01064, EC 4.1.2.21). Catalysed by 2-dehydro-3-deoxyphosphogalactonate aldolase: QO259_03910.
(4) D-Glyceraldehyde 3-phosphate <=> 3-Phospho-D-glyceroyl phosphate. Reaction R01061 (gap, QO259_07350), as in step 6 of reaction sequence 8.
(5) 3-Phospho-D-glyceroyl phosphate <=> 3-Phospho-D-glycerate. Reaction R01512 (QO259_01955), as in step 7 of reaction sequence 8.

## Reaction sequence 32
(1) GTP <=> (8S)-3',8-Cyclo-7,8-dihydroguanosine 5'-triphosphate. GTP + S-Adenosyl-L-methionine + Reduced acceptor <=> (8S)-3',8-Cyclo-7,8-dihydroguanosine 5'-triphosphate + 5'-Deoxyadenosine + L-Methionine + Acceptor (R09394, EC 4.1.99.22). Catalysed by GTP 3',8-cyclase: moaA (QO259_09415).
(2) (8S)-3',8-Cyclo-7,8-dihydroguanosine 5'-triphosphate <=> Precursor Z. (8S)-3',8-Cyclo-7,8-dihydroguanosine 5'-triphosphate + H2O <=> Precursor Z + Diphosphate (R11372, EC 4.6.1.17). Catalysed by cyclic pyranopterin monophosphate synthase: moaC (QO259_09425).
(3) Precursor Z <=> Molybdopterin. Precursor Z + 2 Thiocarboxy-[sulfur-carrier protein] <=> Molybdopterin + 2 Sulfur-carrier protein (R09395, EC 2.8.1.12). Catalysed by molybdopterin synthase catalytic subunit: moaE (QO259_09420).
(4) Molybdopterin <=> Adenylated molybdopterin. ATP + Molybdopterin <=> Diphosphate + Adenylated molybdopterin (R09726, EC 2.7.7.75). Catalysed by molybdopterin adenylyltransferase: moaB (QO259_08650).
(5) Adenylated molybdopterin <=> Molybdoenzyme molybdenum cofactor. Adenylated molybdopterin + Molybdate <=> Molybdoenzyme molybdenum cofactor + AMP + H2O (R09735, EC 2.10.1.1). Catalysed by molybdopterin molybdotransferase: QO259_08655.

## Reaction sequence 33
(1) IMP <=> N6-(1,2-Dicarboxyethyl)-AMP. GTP + IMP + L-Aspartate <=> GDP + Orthophosphate + N6-(1,2-Dicarboxyethyl)-AMP (R01135, EC 6.3.4.4). Catalysed by adenylosuccinate synthase: QO259_11760.
(2) N6-(1,2-Dicarboxyethyl)-AMP <=> AMP. N6-(1,2-Dicarboxyethyl)-AMP <=> Fumarate + AMP (R01083, EC 4.3.2.2). Catalysed by adenylosuccinate lyase: purB.
(3) AMP <=> ADP. ATP + AMP <=> 2 ADP (R00127, EC 2.7.4.3). Catalysed by adenylate kinase: adk (QO259_12190).
(4) ADP <=> ATP. ATP + NDP <=> ADP + Nucleoside triphosphate (R00331, EC 2.7.4.6). Catalysed by nucleoside-diphosphate kinase: ndk.

## Reaction sequence 34
(1) D-Ribulose 5-phosphate <=> D-Arabinose 5-phosphate. D-Arabinose 5-phosphate <=> D-Ribulose 5-phosphate (R01530, EC 5.3.1.13). Catalysed by arabinose-5-phosphate isomerase: QO259_06110, QO259_08005.
(2) D-Arabinose 5-phosphate <=> 3-Deoxy-D-manno-octulosonate 8-phosphate. 3-Deoxy-D-manno-octulosonate 8-phosphate + Orthophosphate <=> Phosphoenolpyruvate + D-Arabinose 5-phosphate + H2O (R03254, EC 2.5.1.55). Catalysed by 2-dehydro-3-deoxyphosphooctonate aldolase (KDO 8-P synthase): kdsA (QO259_07995).
(3) 3-Deoxy-D-manno-octulosonate 8-phosphate <=> 3-Deoxy-D-manno-octulosonate. 3-Deoxy-D-manno-octulosonate 8-phosphate + H2O <=> 3-Deoxy-D-manno-octulosonate + Orthophosphate (R03350, EC 3.1.3.45). Catalysed by 3-deoxy-D-manno-octulosonate 8-phosphate phosphatase (KDO 8-P phosphatase): QO259_08000.
(4) 3-Deoxy-D-manno-octulosonate <=> CMP-3-deoxy-D-manno-octulosonate. CTP + 3-Deoxy-D-manno-octulosonate <=> Diphosphate + CMP-3-deoxy-D-manno-octulosonate (R03351, EC 2.7.7.38). Catalysed by 3-deoxy-manno-octulosonate cytidylyltransferase (CMP-KDO synthetase): kdsB (QO259_07450).

## Reaction sequence 35
(1) beta-D-Glucose 6-phosphate <=> D-Glucono-1,5-lactone 6-phosphate. Reaction R02736 (zwf), as in step 1 of reaction sequence 4.
(2) D-Glucono-1,5-lactone 6-phosphate <=> 6-Phospho-D-gluconate. Reaction R02035 (pgl, QO259_04680), as in step 2 of reaction sequence 4.
(3) 6-Phospho-D-gluconate <=> 2-Dehydro-3-deoxy-6-phospho-D-gluconate. 6-Phospho-D-gluconate <=> 2-Dehydro-3-deoxy-6-phospho-D-gluconate + H2O (R02036, EC 4.2.1.12). Catalysed by phosphogluconate dehydratase: edd (QO259_03250).
(4) 2-Dehydro-3-deoxy-6-phospho-D-gluconate <=> D-Glyceraldehyde 3-phosphate + Pyruvate (R05605, EC 4.1.2.14). Catalysed by 2-dehydro-3-deoxyphosphogluconate aldolase / (4S)-4-hydroxy-2-oxoglutarate aldolase: QO259_03200.

## Reaction sequence 36
(1) Glycine + Lipoylprotein <=> [Protein]-S8-aminomethyldihydrolipoyllysine + CO2 (R03425, EC 1.4.4.2). Catalysed by glycine cleavage system P protein (glycine dehydrogenase): gcvP (QO259_08130).
(2) [Protein]-S8-aminomethyldihydrolipoyllysine + Tetrahydrofolate <=> Dihydrolipoylprotein + 5,10-Methylenetetrahydrofolate + Ammonia (R04125, EC 2.1.2.10). Catalysed by glycine cleavage system T protein (aminomethyltransferase): gcvT (QO259_08145).
(3) Dihydrolipoylprotein <=> Lipoylprotein. Dihydrolipoylprotein + NAD+ <=> Lipoylprotein + NADH + H+ (R03815, EC 1.8.1.4). Catalysed by dihydrolipoyl dehydrogenase: lpdA.
(4) From the substrate of step 2: Glycine + Tetrahydrofolate <=> Ammonia + 5,10-Methylenetetrahydrofolate. Glycine + Tetrahydrofolate + NAD+ <=> 5,10-Methylenetetrahydrofolate + Ammonia + CO2 + NADH + H+ (R01221, EC 1.4.1.27). Catalysed by glycine cleavage system P protein (glycine dehydrogenase): gcvP; dihydrolipoyl dehydrogenase: lpdA; glycine cleavage system T protein (aminomethyltransferase): gcvT; glycine cleavage system H protein: gcvH (QO259_08135).

## Reaction sequence 37
(1) 3-Methyl-2-oxobutanoic acid + Acetyl-CoA <=> alpha-Isopropylmalate. alpha-Isopropylmalate + CoA <=> Acetyl-CoA + 3-Methyl-2-oxobutanoic acid + H2O (R01213, EC 2.3.3.13). Catalysed by 2-isopropylmalate synthase: QO259_11015.
(2) alpha-Isopropylmalate => (2R,3S)-3-Isopropylmalate. alpha-Isopropylmalate <=> 2-Isopropylmaleate + H2O (R03968, EC 4.2.1.33). Catalysed by 3-isopropylmalate/(R)-2-methylmalate dehydratase large subunit: leuC (QO259_10825); 3-isopropylmalate/(R)-2-methylmalate dehydratase small subunit: leuD (QO259_10820). Then: (2R,3S)-3-Isopropylmalate <=> 2-Isopropylmaleate + H2O (R04001, EC 4.2.1.33). Catalysed by 3-isopropylmalate/(R)-2-methylmalate dehydratase large subunit: leuC; 3-isopropylmalate/(R)-2-methylmalate dehydratase small subunit: leuD.
(3) (2R,3S)-3-Isopropylmalate <=> 4-Methyl-2-oxopentanoate. (2R,3S)-3-Isopropylmalate + NAD+ <=> (2S)-2-Isopropyl-3-oxosuccinate + NADH + H+ (R04426, EC 1.1.1.85). Catalysed by 3-isopropylmalate dehydrogenase: leuB (QO259_10815). Then: 4-Methyl-2-oxopentanoate + CO2 <=> (2S)-2-Isopropyl-3-oxosuccinate (R01652). Non-enzymatic.

## Reaction sequence 38 (genes listed for only part of it)
(1) Acetyl-CoA <=> Malonyl-CoA. ATP + Acetyl-CoA + HCO3- <=> ADP + Orthophosphate + Malonyl-CoA (R00742, EC 6.4.1.2). Catalysed by acetyl-CoA carboxylase, biotin carboxylase subunit: accC (QO259_05800); acetyl-CoA carboxylase carboxyl transferase subunit alpha: QO259_14405; acetyl-CoA carboxylase carboxyl transferase subunit beta: accD (QO259_10770); acetyl-CoA carboxylase biotin carboxyl carrier protein: accB (QO259_05805).
(2) Malonyl-CoA <=> Malonyl-[acyl-carrier protein]. Malonyl-CoA + Acyl-carrier protein <=> CoA + Malonyl-[acyl-carrier protein] (R01626, EC 2.3.1.39). Catalysed by [acyl-carrier-protein] S-malonyltransferase: fabD (QO259_07505).
(3) From the substrate of step 1: Acetyl-CoA <=> Acetyl-[acyl-carrier protein]. Reaction R01624. No gene is listed for this step.
(4) Acetyl-[acyl-carrier protein] + Malonyl-[acyl-carrier protein] <=> Acetoacetyl-[acp]. Reaction R04355 (fabB, QO259_03115, fabF), as in step 1 of reaction sequence 1.
* Alternative to steps 3-4: Acetyl-CoA + Malonyl-[acyl-carrier protein] <=> Acetoacetyl-[acp]. Acetyl-CoA + Malonyl-[acyl-carrier protein] <=> Acetoacetyl-[acp] + CoA + CO2 (R10707, EC 2.3.1.180). Catalysed by acetoacetyl-[acyl-carrier protein] synthase: QO259_01700.

## Reaction sequence 39
(1) D-Glucose 1-phosphate <=> dTDP-glucose. dTTP + D-Glucose 1-phosphate <=> Diphosphate + dTDP-glucose (R02328, EC 2.7.7.24). Catalysed by glucose-1-phosphate thymidylyltransferase: rfbA (QO259_03880).
(2) dTDP-glucose <=> dTDP-4-oxo-6-deoxy-D-glucose. dTDP-glucose <=> dTDP-4-oxo-6-deoxy-D-glucose + H2O (R06513, EC 4.2.1.46). Catalysed by dTDP-glucose 4,6-dehydratase: rfbB (QO259_03875).
(3) dTDP-4-oxo-6-deoxy-D-glucose <=> dTDP-4-dehydro-beta-L-rhamnose (R06514, EC 5.1.3.13). Catalysed by dTDP-4-dehydrorhamnose 3,5-epimerase: rfbC (QO259_03885).
(4) dTDP-4-dehydro-beta-L-rhamnose <=> dTDP-L-rhamnose. dTDP-L-rhamnose + NADP+ <=> dTDP-4-dehydro-beta-L-rhamnose + NADPH + H+ (R02777, EC 1.1.1.133). Catalysed by dTDP-4-dehydrorhamnose reductase: QO259_00285, rfbD (QO259_03890).

## Reaction sequence 40
(1) Octanoyl-[acp] <=> [Lipoyl-carrier protein E2]-N6-octanoyl-L-lysine. Octanoyl-[acp] + Lipoyl-carrier protein E2 <=> [Lipoyl-carrier protein E2]-N6-octanoyl-L-lysine + Acyl-carrier protein (R12427, EC 2.3.1.181). Catalysed by lipoyl(octanoyl) transferase: lipB (QO259_07280).
(2) [Lipoyl-carrier protein E2]-N6-octanoyl-L-lysine <=> Enzyme N6-(dihydrolipoyl)lysine. [Lipoyl-carrier protein E2]-N6-octanoyl-L-lysine + [Fe-S] cluster scaffold protein carrying a [4Fe-4S]2+ cluster + 2 S-Adenosyl-L-methionine + 2 Reduced [2Fe-2S] ferredoxin + 8 H+ <=> Enzyme N6-(dihydrolipoyl)lysine + [Fe-S] cluster scaffold protein + 2 Hydrogen sulfide + 4 Fe2+ + 2 L-Methionine + 2 5'-Deoxyadenosine + 2 Oxidized [2Fe-2S] ferredoxin (R12423, EC 2.8.1.8). Catalysed by lipoyl synthase: lipA (QO259_07285).
(3) From the substrate of step 1: Octanoyl-[acp] <=> [Glycine cleavage system H]-N6-octanoyl-L-lysine. Octanoyl-[acp] + Glycine cleavage system H <=> [Glycine cleavage system H]-N6-octanoyl-L-lysine + Acyl-carrier protein (R12428, EC 2.3.1.181). Catalysed by lipoyl(octanoyl) transferase: lipB.
(4) [Glycine cleavage system H]-N6-octanoyl-L-lysine <=> Dihydrolipoylprotein. [Glycine cleavage system H]-N6-octanoyl-L-lysine + [Fe-S] cluster scaffold protein carrying a [4Fe-4S]2+ cluster + 2 S-Adenosyl-L-methionine + 2 Reduced [2Fe-2S] ferredoxin + 8 H+ <=> Dihydrolipoylprotein + [Fe-S] cluster scaffold protein + 2 Hydrogen sulfide + 4 Fe2+ + 2 L-Methionine + 2 5'-Deoxyadenosine + 2 Oxidized [2Fe-2S] ferredoxin (R12424, EC 2.8.1.8). Catalysed by lipoyl synthase: lipA.

## Reaction sequence 41
(1) GMP <=> Guanosine. GMP + H2O <=> Guanosine + Orthophosphate (R01227, EC 3.1.3.5). Catalysed by 5'-nucleotidase: QO259_16600; 5'/3'-nucleotidase: surE.
(2) Guanosine <=> Guanine. Guanosine + Orthophosphate <=> Guanine + alpha-D-Ribose 1-phosphate (R02147, EC 2.4.2.1). Catalysed by purine-nucleoside phosphorylase: deoD; purine-nucleoside/S-methyl-5'-thioadenosine phosphorylase / adenosine deaminase: pgeF.
(3) Guanine <=> Xanthine. Guanine + H2O <=> Xanthine + Ammonia (R01676, EC 3.5.4.3). Catalysed by guanine deaminase: guaD (QO259_07855).
(4) Xanthine <=> Urate. Reaction R02103 (QO259_01430, QO259_01510, QO259_01425, QO259_01505, xdhA, xdhB, QO259_01420), as in step 7 of reaction sequence 24.

## Reaction sequence 42
(1) L-Lysine <=> N6-Hydroxy-L-lysine. L-Lysine + Oxygen + NADPH + H+ <=> N6-Hydroxy-L-lysine + NADP+ + H2O (R00448, EC 1.14.13.59). Catalysed by lysine N6-hydroxylase: QO259_04305.
(2) N6-Hydroxy-L-lysine <=> N6-Acetyl-N6-hydroxy-L-lysine. Acetyl-CoA + N6-Hydroxy-L-lysine <=> CoA + N6-Acetyl-N6-hydroxy-L-lysine (R03168, EC 2.3.1.102). Catalysed by acetyl CoA:N6-hydroxylysine acetyl transferase: QO259_04315.
(3) N6-Acetyl-N6-hydroxy-L-lysine + Citrate <=> N2-Citryl-N6-acetyl-N6-hydroxy-L-lysine. Citrate + N6-Acetyl-N6-hydroxy-L-lysine + ATP <=> N2-Citryl-N6-acetyl-N6-hydroxy-L-lysine + AMP + Diphosphate (R10090, EC 6.3.2.38). Catalysed by N2-citryl-N6-acetyl-N6-hydroxylysine synthase: QO259_04320.
(4) N2-Citryl-N6-acetyl-N6-hydroxy-L-lysine <=> Aerobactin. N2-Citryl-N6-acetyl-N6-hydroxy-L-lysine + N6-Acetyl-N6-hydroxy-L-lysine + ATP <=> Aerobactin + AMP + Diphosphate (R10091, EC 6.3.2.39). Catalysed by aerobactin synthase: QO259_04310.

## Reaction sequence 43
(1) 1,6-Anhydro-N-acetyl-beta-muramate <=> N-Acetylmuramic acid 6-phosphate. ATP + 1,6-Anhydro-N-acetyl-beta-muramate + H2O <=> ADP + N-Acetylmuramic acid 6-phosphate (R12755, EC 2.7.1.170). Catalysed by anhydro-N-acetylmuramic acid kinase: QO259_03540.
(2) N-Acetylmuramic acid 6-phosphate <=> N-Acetylmuramate. N-Acetylmuramic acid 6-phosphate + H2O <=> N-Acetylmuramate + Orthophosphate (R11785, EC 3.1.3.105). Catalysed by N-acetyl-D-muramate 6-phosphate phosphatase: QO259_08400.
(3) N-Acetylmuramate <=> N-Acetylmuramic acid alpha-1-phosphate. N-Acetylmuramate + ATP <=> N-Acetylmuramic acid alpha-1-phosphate + ADP (R11024, EC 2.7.1.221). Catalysed by N-acetylmuramate 1-kinase: QO259_02755.
(4) N-Acetylmuramic acid alpha-1-phosphate <=> UDP-N-acetylmuramate. N-Acetylmuramic acid alpha-1-phosphate + UTP <=> UDP-N-acetylmuramate + Diphosphate (R11025, EC 2.7.7.99). Catalysed by N-acetyl-alpha-D-muramate 1-phosphate uridylyltransferase: QO259_02750.

## Reaction sequence 44
(1) 3-Phospho-D-glycerate <=> 3-Phosphonooxypyruvate. 3-Phospho-D-glycerate + NAD+ <=> 3-Phosphonooxypyruvate + NADH + H+ (R01513, EC 1.1.1.95). Catalysed by D-3-phosphoglycerate dehydrogenase / 2-oxoglutarate reductase: QO259_13025, QO259_15120, serA (QO259_19475).
(2) 3-Phosphonooxypyruvate <=> O-Phospho-L-serine. O-Phospho-L-serine + 2-Oxoglutarate <=> 3-Phosphonooxypyruvate + L-Glutamate (R04173, EC 2.6.1.52). Catalysed by phosphoserine aminotransferase: serC.
(3) O-Phospho-L-serine <=> L-Serine. O-Phospho-L-serine + H2O <=> L-Serine + Orthophosphate (R00582, EC 3.1.3.3). Catalysed by phosphoserine phosphatase: serB (QO259_11925).

## Reaction sequence 45
(1) L-Glutamate <=> L-Glutamyl 5-phosphate. ATP + L-Glutamate <=> ADP + L-Glutamyl 5-phosphate (R00239, EC 2.7.2.11). Catalysed by glutamate 5-kinase: proB (QO259_00410).
(2) L-Glutamyl 5-phosphate <=> L-Glutamate 5-semialdehyde. L-Glutamate 5-semialdehyde + Orthophosphate + NADP+ <=> L-Glutamyl 5-phosphate + NADPH + H+ (R03313, EC 1.2.1.41). Catalysed by glutamate-5-semialdehyde dehydrogenase: QO259_07230.
(3) L-Glutamate 5-semialdehyde <=> (S)-1-Pyrroline-5-carboxylate. L-Glutamate 5-semialdehyde <=> (S)-1-Pyrroline-5-carboxylate + H2O (R03314). Non-enzymatic.
(4) (S)-1-Pyrroline-5-carboxylate <=> L-Proline. L-Proline + NADP+ <=> (S)-1-Pyrroline-5-carboxylate + NADPH + H+ (R01251, EC 1.5.1.2). Catalysed by pyrroline-5-carboxylate reductase: proC (QO259_20205).

## Reaction sequence 46
(1) alpha-D-Glucose <=> alpha-D-Glucose 6-phosphate. Reaction R01786 (glk), as in step 1 of reaction sequence 8.
(2) alpha-D-Glucose 6-phosphate <=> D-Glucose 1-phosphate. D-Glucose 1-phosphate <=> alpha-D-Glucose 6-phosphate (R00959, EC 5.4.2.2). Catalysed by phosphoglucomutase: pgm (QO259_16375); phosphomannomutase / phosphoglucomutase: QO259_14725.
(3) D-Glucose 1-phosphate <=> UDP-glucose. UTP + D-Glucose 1-phosphate <=> Diphosphate + UDP-glucose (R00289, EC 2.7.7.9). Catalysed by UTP--glucose-1-phosphate uridylyltransferase: galU (QO259_08410).

## Reaction sequence 47
(1) Choline <=> Betaine aldehyde. Choline + Acceptor <=> Betaine aldehyde + Reduced acceptor (R01025, EC 1.1.99.1). Catalysed by choline dehydrogenase: betA (QO259_10220).
(2) Betaine aldehyde <=> Betaine. Betaine aldehyde + NAD+ + H2O <=> Betaine + NADH + 2 H+ (R02565, EC 1.2.1.8). Catalysed by betaine-aldehyde dehydrogenase: betB (QO259_10215), QO259_12415. Alternatively: Betaine aldehyde + NADP+ + H2O <=> Betaine + NADPH + 2 H+ (R02566, EC 1.2.1.8). Catalysed by betaine-aldehyde dehydrogenase: betB, QO259_12415.

## Reaction sequence 48
(1) Phosphatidate <=> CDP-diacylglycerol. CTP + Phosphatidate <=> Diphosphate + CDP-diacylglycerol (R01799, EC 2.7.7.41). Catalysed by phosphatidate cytidylyltransferase: QO259_14460.
(2) CDP-diacylglycerol <=> Phosphatidylserine. CDP-diacylglycerol + L-Serine <=> CMP + Phosphatidylserine (R01800, EC 2.7.8.8). Catalysed by CDP-diacylglycerol---serine O-phosphatidyltransferase: pssA (QO259_00540).
(3) Phosphatidylserine <=> Phosphatidylethanolamine. Phosphatidylserine <=> Phosphatidylethanolamine + CO2 (R02055, EC 4.1.1.65). Catalysed by phosphatidylserine decarboxylase: asd (QO259_11840).

## Reaction sequence 49
(1) Carbamoyl phosphate + L-Ornithine <=> L-Citrulline. Carbamoyl phosphate + L-Ornithine <=> Orthophosphate + L-Citrulline (R01398, EC 2.1.3.3). Catalysed by ornithine carbamoyltransferase: argF (QO259_06965).
(2) L-Citrulline + L-Aspartate <=> N-(L-Arginino)succinate. ATP + L-Citrulline + L-Aspartate <=> AMP + Diphosphate + N-(L-Arginino)succinate (R01954, EC 6.3.4.5). Catalysed by argininosuccinate synthase: QO259_06980.
(3) N-(L-Arginino)succinate <=> L-Arginine + Fumarate. N-(L-Arginino)succinate <=> Fumarate + L-Arginine (R01086, EC 4.3.2.1). Catalysed by argininosuccinate lyase: argH (QO259_19880).

## Reaction sequence 50 (genes listed for only part of it)
(1) Ectoine <=> N(alpha)-Acetyl-L-2,4-diaminobutyrate. Ectoine + H2O <=> N(alpha)-Acetyl-L-2,4-diaminobutyrate (R09800, EC 3.5.4.44). Catalysed by ectoine hydrolase: doeA (QO259_02880).
(2) N(alpha)-Acetyl-L-2,4-diaminobutyrate <=> L-2,4-Diaminobutanoate. N(alpha)-Acetyl-L-2,4-diaminobutyrate + H2O <=> L-2,4-Diaminobutanoate + Acetate (R09801, EC 3.5.1.125). Catalysed by N2-acetyl-L-2,4-diaminobutanoate deacetylase: doeB (QO259_02885).
(3) L-2,4-Diaminobutanoate <=> L-Aspartate 4-semialdehyde. Reaction R06977 (ectB, QO259_02920), as in step 3 of reaction sequence 27.
(4) L-Aspartate 4-semialdehyde <=> L-Aspartate. Reaction R09805. No gene is listed for this step.

## Reaction sequence 51
(1) D-Fructose 6-phosphate <=> D-Mannose 6-phosphate. D-Mannose 6-phosphate <=> D-Fructose 6-phosphate (R00772, EC 5.3.1.8). Catalysed by mannose-1-phosphate guanylyltransferase / mannose-6-phosphate isomerase: QO259_07835.
(2) D-Mannose 6-phosphate <=> D-Mannose 1-phosphate (R01818, EC 5.4.2.8). Catalysed by phosphomannomutase / phosphoglucomutase: QO259_14725.
(3) D-Mannose 1-phosphate <=> GDP-mannose. GTP + D-Mannose 1-phosphate <=> Diphosphate + GDP-mannose (R00885, EC 2.7.7.13). Catalysed by mannose-1-phosphate guanylyltransferase / mannose-6-phosphate isomerase: QO259_07835.

## Reaction sequence 52
(1) L-Glutamate <=> gamma-L-Glutamyl-L-cysteine. ATP + L-Glutamate + L-Cysteine <=> ADP + Orthophosphate + gamma-L-Glutamyl-L-cysteine (R00894, EC 6.3.2.2). Catalysed by glutamate---cysteine ligase: gshA (QO259_04050).
(2) gamma-L-Glutamyl-L-cysteine <=> Glutathione. ATP + gamma-L-Glutamyl-L-cysteine + Glycine <=> ADP + Orthophosphate + Glutathione (R00497, EC 6.3.2.3). Catalysed by glutathione synthase: gshB (QO259_19270).

## Reaction sequence 53
(1) L-Proline <=> (S)-1-Pyrroline-5-carboxylate. L-Proline + Quinone <=> (S)-1-Pyrroline-5-carboxylate + Hydroquinone (R01253, EC 1.5.5.2). Catalysed by RHH-type transcriptional regulator, proline utilization regulon repressor / proline dehydrogenase / delta 1-pyrroline-5-carboxylate dehydrogenase: putA (QO259_11685).
(2) (S)-1-Pyrroline-5-carboxylate <=> L-Glutamate 5-semialdehyde. L-Glutamate 5-semialdehyde <=> (S)-1-Pyrroline-5-carboxylate + H2O (R03314). Non-enzymatic.
(3) L-Glutamate 5-semialdehyde <=> L-Glutamate. L-Glutamate 5-semialdehyde + NADP+ + H2O <=> L-Glutamate + NADPH + H+ (R13148, EC 1.2.1.88). Catalysed by RHH-type transcriptional regulator, proline utilization regulon repressor / proline dehydrogenase / delta 1-pyrroline-5-carboxylate dehydrogenase: putA.

## Reaction sequence 54
(1) UDP-glucose <=> UDP-glucuronate. UDP-glucose + H2O + 2 NAD+ <=> UDP-glucuronate + 2 NADH + 2 H+ (R00286, EC 1.1.1.22). Catalysed by UDPglucose 6-dehydrogenase: QO259_07830, QO259_08415.
(2) UDP-glucuronate <=> UDP-D-galacturonate (R01385, EC 5.1.3.6). Catalysed by UDP-glucuronate 4-epimerase: QO259_10610, QO259_19080.

## Reaction sequence 55 (genes listed for only part of it)
(1) Palmitoyl-CoA <=> trans-Hexadec-2-enoyl-CoA. Palmitoyl-CoA + FAD <=> trans-Hexadec-2-enoyl-CoA + FADH2 (R01279, EC 1.3.8.7). Catalysed by acyl-CoA dehydrogenase: QO259_05860.
(2) trans-Hexadec-2-enoyl-CoA <=> (S)-3-Hydroxyhexadecanoyl-CoA. Reaction R04738. No gene is listed for this step.
(3) (S)-3-Hydroxyhexadecanoyl-CoA <=> 3-Oxopalmitoyl-CoA. Reaction R04737. No gene is listed for this step.
(4) 3-Oxopalmitoyl-CoA <=> Tetradecanoyl-CoA + Acetyl-CoA. Tetradecanoyl-CoA + Acetyl-CoA <=> CoA + 3-Oxopalmitoyl-CoA (R03991, EC 2.3.1.16). Catalysed by acetyl-CoA acyltransferase: fadA (QO259_06785).
(5) Tetradecanoyl-CoA <=> trans-Tetradec-2-enoyl-CoA. Tetradecanoyl-CoA + FAD <=> trans-Tetradec-2-enoyl-CoA + FADH2 (R03990, EC 1.3.8.7). Catalysed by acyl-CoA dehydrogenase: QO259_05860.
(6) trans-Tetradec-2-enoyl-CoA <=> (S)-3-Hydroxytetradecanoyl-CoA. Reaction R04740. No gene is listed for this step.
(7) (S)-3-Hydroxytetradecanoyl-CoA <=> 3-Oxotetradecanoyl-CoA. Reaction R04739. No gene is listed for this step.
(8) 3-Oxotetradecanoyl-CoA <=> Lauroyl-CoA + Acetyl-CoA. Lauroyl-CoA + Acetyl-CoA <=> CoA + 3-Oxotetradecanoyl-CoA (R03858, EC 2.3.1.16). Catalysed by acetyl-CoA acyltransferase: fadA.
(9) Lauroyl-CoA <=> 2-trans-Dodecenoyl-CoA. Lauroyl-CoA + FAD <=> 2-trans-Dodecenoyl-CoA + FADH2 (R03857, EC 1.3.8.7). Catalysed by acyl-CoA dehydrogenase: QO259_05860.
(10) 2-trans-Dodecenoyl-CoA <=> (S)-3-Hydroxydodecanoyl-CoA. Reaction R04170. No gene is listed for this step.
(11) (S)-3-Hydroxydodecanoyl-CoA <=> 3-Oxododecanoyl-CoA. Reaction R04741. No gene is listed for this step.
(12) 3-Oxododecanoyl-CoA <=> Decanoyl-CoA + Acetyl-CoA. Decanoyl-CoA + Acetyl-CoA <=> CoA + 3-Oxododecanoyl-CoA (R04742, EC 2.3.1.16). Catalysed by acetyl-CoA acyltransferase: fadA.
(13) Decanoyl-CoA <=> trans-Dec-2-enoyl-CoA. Decanoyl-CoA + FAD <=> trans-Dec-2-enoyl-CoA + FADH2 (R04754, EC 1.3.8.7). Catalysed by acyl-CoA dehydrogenase: QO259_05860.
(14) trans-Dec-2-enoyl-CoA <=> (S)-Hydroxydecanoyl-CoA. Reaction R04744. No gene is listed for this step.
(15) (S)-Hydroxydecanoyl-CoA <=> 3-Oxodecanoyl-CoA. Reaction R04743. No gene is listed for this step.
(16) 3-Oxodecanoyl-CoA <=> Octanoyl-CoA + Acetyl-CoA. Octanoyl-CoA + Acetyl-CoA <=> CoA + 3-Oxodecanoyl-CoA (R03778, EC 2.3.1.16). Catalysed by acetyl-CoA acyltransferase: fadA.
(17) Octanoyl-CoA <=> trans-Oct-2-enoyl-CoA. Octanoyl-CoA + FAD <=> trans-Oct-2-enoyl-CoA + FADH2 (R03777, EC 1.3.8.7). Catalysed by acyl-CoA dehydrogenase: QO259_05860.
(18) trans-Oct-2-enoyl-CoA <=> (S)-3-Hydroxyoctanoyl-CoA. Reaction R04746. No gene is listed for this step.
(19) (S)-3-Hydroxyoctanoyl-CoA <=> 3-Oxooctanoyl-CoA. Reaction R04745. No gene is listed for this step.
(20) 3-Oxooctanoyl-CoA <=> Hexanoyl-CoA + Acetyl-CoA. Hexanoyl-CoA + Acetyl-CoA <=> CoA + 3-Oxooctanoyl-CoA (R04747, EC 2.3.1.16). Catalysed by acetyl-CoA acyltransferase: fadA.
(21) Hexanoyl-CoA <=> trans-Hex-2-enoyl-CoA. Hexanoyl-CoA + FAD <=> trans-Hex-2-enoyl-CoA + FADH2 (R04751, EC 1.3.8.7). Catalysed by acyl-CoA dehydrogenase: QO259_05860.
(22) trans-Hex-2-enoyl-CoA <=> (S)-Hydroxyhexanoyl-CoA. Reaction R04749. No gene is listed for this step.
(23) (S)-Hydroxyhexanoyl-CoA <=> 3-Oxohexanoyl-CoA. Reaction R04748. No gene is listed for this step.
(24) 3-Oxohexanoyl-CoA <=> Butanoyl-CoA + Acetyl-CoA. Acetyl-CoA + Butanoyl-CoA <=> CoA + 3-Oxohexanoyl-CoA (R01177, EC 2.3.1.16, 2.3.1.9). Catalysed by acetyl-CoA C-acetyltransferase: QO259_01465, QO259_03210, QO259_18450; acetyl-CoA acyltransferase: fadA.
(25) Butanoyl-CoA <=> Crotonoyl-CoA. Butanoyl-CoA + FAD <=> FADH2 + Crotonoyl-CoA (R01175, EC 1.3.8.7). Catalysed by acyl-CoA dehydrogenase: QO259_05860.
(26) Crotonoyl-CoA <=> (S)-3-Hydroxybutanoyl-CoA. Reaction R03026. No gene is listed for this step.
(27) (S)-3-Hydroxybutanoyl-CoA <=> Acetoacetyl-CoA. Reaction R01975. No gene is listed for this step.

The pathway described above: Metabolic pathways - Salinicola sp. JS01
KEGG pathway sajs01100
